gapfilled (petemeng/metagenomics-best-practices): Sulfur metabolism
Organism: an organism or community that the file does not name
3 reactions.
The model file names no subsystems; reactions are grouped by the subsystem or pathway that their identifiers have in BiGG, VMH, KEGG or MetaCyc, so a group may be only a fragment of its pathway.

- 2 H+ + Adenosine 3',5'-bisphosphate + Sulfate <=> H2O + 3'-Phosphoadenylyl sulfate in the cytosol. PAPSSH (EC 3.6.2.2), no gene assigned. Rhea 11232, 11233; KEGG R00507; MetaNetX MNXR102378.
- Adenosine 5'-phosphosulfate + Reduced thioredoxin <=> AMP + 2 H+ + Sulfite + Oxidized thioredoxin in the cytosol. Adenosine 5'-phosphosulfate reductase; (EC 1.8.4.10), no gene assigned. KEGG R07176; MetaNetX MNXR95901.
- Oxidized glutathione + Hydrogen sulfide + Sulfite => 2 Reduced glutathione + Thiosulfate in the cytosol. Thiosulfate Reductase (EC 2.8.1.3), no gene assigned. Rhea 14505, 14506; KEGG R01875; MetaNetX MNXR104963.